Path2Models BMID000000140720: Ethylbenzene degradation
Organism: Mycobacterium bovis (strain BCG / Pasteur 1173P2)
1 reaction and 11 genes.
The model assigns no subsystems; reactions are grouped by the KEGG pathway of their KEGG reaction, so a group may be only a fragment of its pathway. Arrows are two-way because the pipeline did not curate directions.

1. R05506, EC 2.3.1.-, 2.3.1.16
   CoA + 3-oxo-3-phenylpropionyl-CoA <=> acetyl-CoA(4-) + benzoyl-CoA  (intracellular)
   Genes: BCG_2808c or BCG_0144 or BCG_0167 or BCG_0265 or BCG_0560 or BCG_1314 or BCG_3243 or BCG_3336 or BCG_3876c or BCG_3877c or BCG_3878c

Genes: BCG_2808c, BCG_0144, BCG_0167, BCG_0265, BCG_0560, BCG_1314, BCG_3243, BCG_3336, BCG_3876c, BCG_3877c, BCG_3878c